Tryptophan metabolism in Bacillus cereus AND1407
Subsystem of AGORA2 Bacillus cereus AND1407, a genome-scale metabolic model of Bacillus cereus AND1407, version 2.01. It holds 19 reactions and 45 genes.

1. Acetyl Coenzyme A C-Acetyltransferase (ACACT1r), EC 2.3.1.9
   2 Acetyl-CoA <=> Acetoacetyl-CoA + CoA  (cytosol)
   Genes: IC5_RS20880 or (IC5_RS18165 or IC5_RS16170 or IC5_RS22500) or (WP_033689999.1 or IC5_RS22500 or WP_001206325.1 or WP_000552083.1 or WP_001077966.1 or IC5_RS18165 or IC5_RS16170)

2. 2-Aminomuconate Reductase (AMCOXO), EC 1.5.1.-
   2-aminomuconate(2-) + H2O + H+ + NADPH => 2-oxoadipate(2-) + NADP+ + Ammonium  (cytosol)
   Genes: WP_000259550.1

3. anthranilate synthase (ANS), EC 4.1.3.27
   chorismate + L-glutamine => anthranilate + L-glutamate + H+ + Pyruvate  (cytosol)
   Genes: 1053166.3.389_1.peg or 1053166.3.390_2.peg

4. anthranilate phosphoribosyltransferase (ANPRT), EC 2.4.2.18
   anthranilate + 5-Phospho-alpha-D-ribose 1-diphosphate => Diphosphate + N-(5-Phospho-D-ribosyl)anthranilate  (cytosol)
   Genes: 1053166.3.391_5.peg

5. phosphoribosylanthranilate isomerase (PRAI), EC 5.3.1.24
   N-(5-Phospho-D-ribosyl)anthranilate <=> 1-(2-Carboxyphenylamino)-1-deoxy-D-ribulose 5-phosphate  (cytosol)
   Genes: 1053166.3.393_6.peg

6. indole-3-glycerol-phosphate synthase (IGPS), EC 4.1.1.48
   1-(2-Carboxyphenylamino)-1-deoxy-D-ribulose 5-phosphate + H+ => C-(3-Indolyl)-glycerol 3-phosphate + CO2 + H2O  (cytosol)
   Genes: 1053166.3.392_9.peg

7. tryptophan synthase (indoleglycerol phosphate) (TRPS1), EC 4.2.1.20
   C-(3-Indolyl)-glycerol 3-phosphate + L-serine => Glyceraldehyde 3-phosphate + H2O + L-tryptophan  (cytosol)
   Genes: 1053166.3.394_11.peg or 1053166.3.395_10.peg

8. (1S,2R)-1-C-(indol-3-yl)glycerol 3-phosphate (TRPS3r), EC 4.2.1.20
   C-(3-Indolyl)-glycerol 3-phosphate <=> Glyceraldehyde 3-phosphate + Indole  (cytosol)
   Genes: (IC5_RS01940 and IC5_RS01935) or IC5_RS13200

9. tryptophan synthase (indole) (TRPS2), EC 4.2.1.122, 4.2.1.20
   Indole + L-serine => H2O + L-tryptophan  (cytosol)
   Genes: (IC5_RS01940 and IC5_RS01935) or IC5_RS13200

10. Tryptophan 2-monooxygenase (L_TRPCOO), EC 1.13.12.3
   O2 + L-tryptophan => CO2 + H2O + Indole-3-acetamide  (cytosol)
   Genes: IC5_RS05460 or IC5_RS04970

11. L-Tryptophan:Oxygen 2, 3-Oxidoreductase (Decyclizing) (TRPO2), EC 1.13.11.11, 1.13.11.52
   O2 + L-tryptophan => N-formyl-L-kynurenine  (cytosol)
   Genes: (WP_000661936.1 or IC5_RS08445) or (WP_000661936.1 or IC5_RS08445)

12. N-Formyl-L-Kynurenine Amidohydrolase (FKYNH), EC 3.5.1.9
   N-formyl-L-kynurenine + H2O => L-kynurenine + Formate + H+  (cytosol)
   Genes: IC5_RS08450

13. anthranilate synthase 2 (ANS2), EC 4.1.3.27
   chorismate + Ammonium => anthranilate + H2O + H+ + Pyruvate  (cytosol)
   Genes: (IC5_RS01910 and IC5_RS01915) or (WP_000312630.1 or IC5_RS06755)

14. 5-(2-Formylethyl)-4,6-dihydroxypicolinate: NADP+ Oxidoreductase (FEDHPNTOR)
   5-(beta-Formylethyl)-4,6-dihydroxypicolinate + H2O + NADP+ <=> 5-(beta-Carboxyethyl)-4,6-dihydroxypicolinate + 2 H+ + NADPH  (cytosol)
   Genes: IC5_RS17345 or WP_000414848.1 or IC5_RS07145 or WP_001290627.1

15. 5-(2-Formylethyl)-4,6-dihydroxypicolinate: NAD+ Oxidoreductase (FEDHPOR)
   5-(beta-Formylethyl)-4,6-dihydroxypicolinate + H2O + NAD+ <=> 5-(beta-Carboxyethyl)-4,6-dihydroxypicolinate + 2 H+ + NADH  (cytosol)
   Genes: IC5_RS17345 or IC5_RS07145 or WP_000414848.1 or WP_001290627.1

16. 3-Hydroxy-L-Kynurenine Hydrolase (HKYNH), EC 3.7.1.3
   H2O + 3-hydroxy-L-kynurenine => 3-hydroxyanthranilate + L-alanine  (cytosol)
   Genes: IC5_RS08455 or WP_000276285.1

17. Catalase (HMR_4227), EC 1.11.1.6
   2 3-hydroxyanthranilate + 4 O2 => Cinnavalininate + 2 Hydrogen peroxide + 4 H+ + 2 superoxide  (cytosol)
   Genes: WP_000360323.1 or IC5_RS01500 or WP_000500346.1 or WP_000392239.1 or IC5_RS09650 or WP_001069153.1 or IC5_RS10250 or IC5_RS00075

18. Picolinic Acid Decarboxylase (PCLAD), EC 4.1.1.45
   cis,cis-2-amino-3-(3-oxoprop-1-enyl)but-2-enedioate + H+ => 2-aminomuconate 6-semialdehyde(1-) + CO2  (cytosol)
   Genes: WP_000108804.1

19. serotonin O-methyltransferase (STNOMT)
   5-Methyltetrahydrofolate + Serotonin <=> 5-Methoxytryptamine + H+ + 5,6,7,8-Tetrahydrofolate  (cytosol)
   Genes: IC5_RS01770 or WP_000428848.1